TRPSYN-PWY2 in an organism or community that the file does not name
Subsystem of Mada106 (Talon-Jost/SynCom), a genome-scale metabolic model of an organism or community that the file does not name. It holds 8 reactions and 8 genes.

1. chorismate pyruvate-lyase (amino-accepting; anthranilate-forming) (rxn00726_c0), EC 4.1.3.27
   NH3 + Chorismate -> H2O + H+ + Pyruvate + Anthranilate  (cytosol)
   Genes: gnl_DSMZ_unitig_0_quiver_consensus_1759332_1757959 and gnl_DSMZ_unitig_0_quiver_consensus_22735_23352

2. N-(5-Phospho-D-ribosyl)anthranilate:pyrophosphate phosphoribosyl-transferase (rxn00791_c0), EC 2.4.2.18
   PRPP + Anthranilate -> PPi + H+ + N-5-phosphoribosyl-anthranilate  (cytosol)
   Genes: gnl_DSMZ_unitig_0_quiver_consensus_1340714_1341736

3. N-(5-Phospho-beta-D-ribosyl)anthranilate ketol-isomerase (rxn02508_c0), EC 5.3.1.24
   N-5-phosphoribosyl-anthranilate <-> 1-(2-carboxyphenylamino)-1-deoxyribulose 5-phosphate  (cytosol)
   Genes: gnl_DSMZ_unitig_0_quiver_consensus_1855929_1855198

4. 1-(2-Carboxyphenylamino)-1-deoxy-D-ribulose-5-phosphate carboxy-lyase(cyclizing) (rxn02507_c0), EC 4.1.1.48
   H+ + 1-(2-carboxyphenylamino)-1-deoxyribulose 5-phosphate -> H2O + CO2 + Indoleglycerol phosphate  (cytosol)
   Genes: gnl_DSMZ_unitig_0_quiver_consensus_1757278_1756505

5. (1S,2R)-1-C-(indol-3-yl)glycerol 3-phosphate D-glyceraldehyde-3-phosphate-lyase (rxn01682_c0), EC 4.2.1.20
   Indoleglycerol phosphate <-> indol + Glyceraldehyde3-phosphate  (cytosol)
   Genes: gnl_DSMZ_unitig_0_quiver_consensus_1755264_1754539 and gnl_DSMZ_unitig_0_quiver_consensus_1756448_1755291

6. L-serine hydro-lyase (adding indole; L-tryptophan-forming) (rxn00474_c0), EC 4.2.1.20
   L-Serine + indol -> H2O + L-Tryptophan  (cytosol)
   Genes: gnl_DSMZ_unitig_0_quiver_consensus_1755264_1754539 and gnl_DSMZ_unitig_0_quiver_consensus_1756448_1755273

7. L-serine hydro-lyase [adding 1-C-(indol-3-yl)glycerol 3-phosphate; L-tryptophan and glyceraldehyde-3-phosphate-forming] (rxn01964_c0), EC 4.2.1.20
   L-Serine + Indoleglycerol phosphate -> H2O + L-Tryptophan + Glyceraldehyde3-phosphate  (cytosol)
   Genes: gnl_DSMZ_unitig_0_quiver_consensus_1755264_1754539 and gnl_DSMZ_unitig_0_quiver_consensus_1756448_1755291

8. Chorismate pyruvate-lyase (amino-accepting) (rxn00727_c0), EC 4.1.3.27
   L-Glutamine + Chorismate -> H+ + Pyruvate + L-Glutamate + Anthranilate  (cytosol)
   Genes: gnl_DSMZ_unitig_0_quiver_consensus_1759332_1757959 and gnl_DSMZ_unitig_0_quiver_consensus_22735_23352